filtered-Reactions.tbl (DriesClose/Validation-PaRMMoSaHN): fatty acid salvage
Organism: an organism or community that the file does not name
71 reactions and 3 genes.

1. Succinyl-CoA:acetyl-CoA C-acyltransferase, EC 2.3.1.9, 2.3.1.16
   CoA + 3-Oxoadipyl-CoA → Acetyl-CoA + Succinyl-CoA  (cytosol)
   Genes: HFBJIN_02335 or HFBJIN_18645
   KEGG R00829; MetaNetX MNXR94967

2. acetyl-CoA:propanoyl-CoA 2-C-acetyltransferase, EC 2.3.1.9, 2.3.1.16
   Acetyl-CoA + Propionyl-CoA ⇌ CoA + 2-Methylacetoacetyl-CoA  (cytosol)
   Genes: HFBJIN_02335 or HFBJIN_18645
   KEGG R00927; MetaNetX MNXR95195

3. butanoyl-CoA:acetyl-CoA C-butanoyltransferase, EC 2.3.1.9, 2.3.1.16
   Acetyl-CoA + Butyryl-CoA ⇌ CoA + 3-Oxohexanoyl-CoA  (cytosol)
   Genes: HFBJIN_02335 or HFBJIN_18645
   KEGG R01177; MetaNetX MNXR95196

4. (S)-Hydroxyhexanoyl-CoA:NAD+ oxidoreductase, EC 1.1.1.35
   NAD + (S)-Hydroxyhexanoyl-CoA ⇌ H+ + NADH + 3-Oxohexanoyl-CoA  (cytosol)
   Genes: HFBJIN_01740
   KEGG R04748; MetaNetX MNXR100543

5. Octanoyl-CoA:acetyl-CoA C-acyltransferase, EC 2.3.1.9, 2.3.1.16
   Acetyl-CoA + Octanoyl-CoA ⇌ CoA + 3-Oxodecanoyl-CoA  (cytosol)
   Genes: HFBJIN_02335 or HFBJIN_18645
   KEGG R03778; MetaNetX MNXR95198

6. (S)-Hydroxydecanoyl-CoA:NAD+ oxidoreductase, EC 1.1.1.35
   NAD + (S)-Hydroxydecanoyl-CoA ⇌ H+ + NADH + 3-Oxodecanoyl-CoA  (cytosol)
   Genes: HFBJIN_01740
   KEGG R04743; MetaNetX MNXR100545

7. myristoyl-CoA:acetylCoA C-myristoyltransferase, EC 2.3.1.9, 2.3.1.16
   Acetyl-CoA + Myristoyl-CoA ⇌ CoA + 3-Oxopalmitoyl-CoA  (cytosol)
   Genes: HFBJIN_02335 or HFBJIN_18645
   KEGG R03991; MetaNetX MNXR95203

8. (S)-3-Hydroxyhexadecanoyl-CoA:NAD+ oxidoreductase, EC 1.1.1.35
   NAD + (S)-3-Hydroxyhexadecanoyl-CoA ⇌ H+ + NADH + 3-Oxopalmitoyl-CoA  (cytosol)
   Genes: HFBJIN_01740
   KEGG R04737; MetaNetX MNXR100548

9. Decanoyl-CoA:acetyl-CoA C-acyltransferase, EC 2.3.1.9, 2.3.1.16
   Acetyl-CoA + Decanoyl-CoA ⇌ CoA + 3-Oxododecanoyl-CoA  (cytosol)
   Genes: HFBJIN_02335 or HFBJIN_18645
   KEGG R04742; MetaNetX MNXR95200

10. (S)-3-Hydroxydodecanoyl-CoA:NAD+ oxidoreductase, EC 1.1.1.35
   NAD + (S)-3-Hydroxydodecanoyl-CoA ⇌ H+ + NADH + 3-Oxododecanoyl-CoA  (cytosol)
   Genes: HFBJIN_01740
   KEGG R04741; MetaNetX MNXR100546

11. Hexanoyl-CoA:acetyl-CoA C-acyltransferase, EC 2.3.1.9, 2.3.1.16
   Acetyl-CoA + Hexanoyl-CoA ⇌ CoA + 3-Oxooctanoyl-CoA  (cytosol)
   Genes: HFBJIN_02335 or HFBJIN_18645
   KEGG R04747; MetaNetX MNXR109092

12. (S)-Hydroxyoctanoyl-CoA:NAD+ oxidoreductase, EC 1.1.1.35
   NAD + (S)-Hydroxyoctanoyl-CoA ⇌ H+ + NADH + 3-Oxooctanoyl-CoA  (cytosol)
   Genes: HFBJIN_01740
   KEGG R04745; MetaNetX MNXR100544

13. rxn03796, EC 2.3.1.9, 2.3.1.16
   CoA + Benzoyl acetyl-CoA ⇌ H+ + Acetyl-CoA + Benzoyl-CoA  (cytosol)
   Genes: HFBJIN_02335 or HFBJIN_18645
   KEGG R05506; MetaNetX MNXR109642

14. Acyl-CoA:acetyl-CoA C-acyltransferase, EC 2.3.1.9, 2.3.1.16
   Acetyl-CoA + Acyl-CoA ⇌ CoA + 3-Oxoacyl-CoA  (cytosol)
   Genes: HFBJIN_02335 or HFBJIN_18645
   KEGG R00391; MetaNetX MNXR100928

15. (3S)-3-Hydroxyacyl-CoA:NAD+ oxidoreductase, EC 1.1.1.35
   NAD + (S)-3-Hydroxyacyl-CoA ⇌ H+ + NADH + 3-Oxoacyl-CoA  (cytosol)
   Genes: HFBJIN_01740
   KEGG R01778; MetaNetX MNXR100551

16. Lauroyl-CoA:acetyl-CoA C-acyltransferase, EC 2.3.1.9, 2.3.1.16
   Acetyl-CoA + Lauroyl-CoA ⇌ CoA + 3-Oxotetradecanoyl-CoA  (cytosol)
   Genes: HFBJIN_02335 or HFBJIN_18645
   KEGG R03858; MetaNetX MNXR95201

17. (S)-3-Hydroxytetradecanoyl-CoA:NAD+ oxidoreductase, EC 1.1.1.35
   H+ + NADH + 3-Oxotetradecanoyl-CoA → NAD + (S)-3-Hydroxytetradecanoyl-CoA  (cytosol)
   Genes: HFBJIN_01740
   KEGG R04739; MetaNetX MNXR100547

18. rxn07681, EC 2.3.1.9, 2.3.1.16
   Acetyl-CoA + OPC6-CoA ⇌ CoA + 3-Oxo-OPC8-CoA  (cytosol)
   Genes: HFBJIN_02335 or HFBJIN_18645
   KEGG R07891; MetaNetX MNXR111474

19. rxn07680, EC 1.1.1.35
   NAD + 3-Hydroxy-OPC8-CoA ⇌ H+ + NADH + 3-Oxo-OPC8-CoA  (cytosol)
   Genes: HFBJIN_01740
   KEGG R07890; MetaNetX MNXR111473

20. rxn07685, EC 2.3.1.9, 2.3.1.16
   Acetyl-CoA + OPC4-CoA ⇌ CoA + 3-Oxo-OPC6-CoA  (cytosol)
   Genes: HFBJIN_02335 or HFBJIN_18645
   KEGG R07895; MetaNetX MNXR111478

21. rxn07684, EC 1.1.1.35
   NAD + 3-Hydroxy-OPC6-CoA ⇌ H+ + NADH + 3-Oxo-OPC6-CoA  (cytosol)
   Genes: HFBJIN_01740
   KEGG R07894; MetaNetX MNXR111477

22. rxn07689, EC 2.3.1.9, 2.3.1.16
   Acetyl-CoA + (+)-7-Isojasmonic acid CoA ⇌ CoA + 3-Oxo-OPC4-CoA  (cytosol)
   Genes: HFBJIN_02335 or HFBJIN_18645
   KEGG R07899; MetaNetX MNXR111482

23. rxn07688, EC 1.1.1.35
   NAD + 3-Hydroxy-OPC4-CoA ⇌ H+ + NADH + 3-Oxo-OPC4-CoA  (cytosol)
   Genes: HFBJIN_01740
   KEGG R07898; MetaNetX MNXR111481

24. rxn07727, EC 2.3.1.9, 2.3.1.16
   Acetyl-CoA + (4Z,7Z,10Z,13Z,16Z,19Z)-Docosahexaenoyl-CoA ⇌ CoA + (6Z,9Z,12Z,15Z,18Z,21Z)-3-Oxotetracosahexa-6,9,12,15,18,21-enoyl-CoA  (cytosol)
   Genes: HFBJIN_02335 or HFBJIN_18645
   KEGG R07937; MetaNetX MNXR111520

25. rxn07743, EC 2.3.1.9, 2.3.1.16
   Acetyl-CoA + (4Z,7Z,10Z,13Z,16Z)-Docosapentaenoyl-CoA ⇌ CoA + (6Z,9Z,12Z,15Z,18Z)-3-Oxotetracosapenta-6,9,12,15,18-enoyl-CoA  (cytosol)
   Genes: HFBJIN_02335 or HFBJIN_18645
   KEGG R07953; MetaNetX MNXR111536

26. 7-methyl-3-oxo-6-octenoyl-CoA:acetyl-CoA C-acyltransferase, EC 2.3.1.9, 2.3.1.16
   CoA + 7-Methyl-3-oxo-6-octenoyl-CoA ⇌ Acetyl-CoA + 5-Methylhex-4-enoyl-CoA  (cytosol)
   Genes: HFBJIN_02335 or HFBJIN_18645
   KEGG R08091; MetaNetX MNXR111670

27. 3-methylcrotonyl-CoA:acetyl-CoA C-acyltransferase, EC 2.3.1.9, 2.3.1.16
   CoA + 5-Methyl-3-oxo-4-hexenoyl-CoA ⇌ H+ + Acetyl-CoA + Dimethylacryloyl-CoA  (cytosol)
   Genes: HFBJIN_02335 or HFBJIN_18645
   KEGG R08095; MetaNetX MNXR111674

28. Butanoate:CoA ligase (AMP-forming), EC 6.2.1.3
   ATP + CoA + Butyrate → PPi + H+ + AMP + Butyryl-CoA  (cytosol)
   KEGG R01176; MetaNetX MNXR106852

29. Palmitate:CoA ligase (AMP-forming), EC 6.2.1.3
   ATP + CoA + Palmitate → PPi + H+ + AMP + Palmitoyl-CoA  (cytosol)
   KEGG R01280; MetaNetX MNXR99153

30. (S)-3-Hydroxybutanoyl-CoA:NAD+ oxidoreductase, EC 1.1.1.35
   NAD + (S)-3-Hydroxybutyryl-CoA ⇌ H+ + NADH + Acetoacetyl-CoA  (cytosol)
   Genes: HFBJIN_01740
   KEGG R01975; MetaNetX MNXR100541

31. 3alpha,7alpha,24-trihydroxy-5beta-cholestanoyl-CoA:NAD+ oxidoreductase, EC 1.1.1.35
   NAD + 3alpha,7alpha,24-Trihydroxy-5beta-cholestanoyl-CoA ⇌ H+ + NADH + 3alpha,7alpha-Dihydroxy-5beta-24-oxocholestanoyl-CoA  (cytosol)
   Genes: HFBJIN_01740
   KEGG R04810; MetaNetX MNXR109134

32. acetyl-CoA C-acyltransferase, putative / 3-ketoacyl-CoA thiolase, putative, EC 2.3.1.9, 2.3.1.16
   CoA + 3alpha,7alpha-Dihydroxy-5beta-24-oxocholestanoyl-CoA → Propionyl-CoA + Chenodeoxyglycocholoyl-CoA  (cytosol)
   Genes: HFBJIN_02335 or HFBJIN_18645

33. 3alpha,7alpha,12alpha,24-tetrahydroxy-5beta-cholestanoyl-CoA:NAD+ oxidoreductase, EC 1.1.1.35
   NAD + 3alpha,7alpha,12alpha,24-Tetrahydroxy-5beta-cholestanoyl-CoA ⇌ H+ + NADH + 3alpha,7alpha,12alpha-Trihydroxy-5beta-24-oxocholestanoyl-CoA  (cytosol)
   Genes: HFBJIN_01740
   KEGG R04812; MetaNetX MNXR109136

34. 3alpha,7alpha,12alpha,24-tetrahydroxy-5beta-cholestanoyl-CoA:NAD+ oxidoreductase, EC 1.1.1.35
   NAD + (24R,25R)-3alpha,7alpha,12alpha,24-Tetrahydroxy-5beta-cholestan-26- oyl-CoA ⇌ H+ + NADH + 3alpha,7alpha,12alpha-Trihydroxy-5beta-24-oxocholestanoyl-CoA  (cytosol)
   Genes: HFBJIN_01740

35. (3S)-3-Hydroxyacyl-CoA:NAD+ oxidoreductase, EC 1.1.1.35
   NAD + (Hydroxymethylphenyl)succinyl-CoA ⇌ H+ + NADH + Benzoylsuccinyl-CoA  (cytosol)
   Genes: HFBJIN_01740
   KEGG R05575; MetaNetX MNXR109693

36. (S)-3-hydroxyacyl-CoA:NAD+ oxidoreductase, EC 1.1.1.35
   H+ + NADH + 3-Oxoadipyl-CoA → NAD + (3S)-3-Hydroxyadipyl-CoA  (cytosol)
   Genes: HFBJIN_01740
   KEGG R06941; MetaNetX MNXR100555

37. FACOAL140(ISO), EC 6.2.1.3
   ATP + CoA + fa1 → PPi + AMP + fa1coa  (cytosol)

38. FACOAL150(anteiso), EC 6.2.1.3
   ATP + CoA + fa4 → PPi + AMP + fa4coa  (cytosol)

39. FACOAL150(ISO), EC 6.2.1.3
   ATP + CoA + fa3 → PPi + AMP + fa3coa  (cytosol)

40. FACOAL160(ISO), EC 6.2.1.3
   ATP + CoA + fa6 → PPi + AMP + fa6coa  (cytosol)

41. FACOAL170(anteiso), EC 6.2.1.3
   ATP + CoA + fa12 → PPi + AMP + fa12coa  (cytosol)

42. FACOAL170(ISO), EC 6.2.1.3
   ATP + CoA + fa11 → PPi + AMP + fa11coa  (cytosol)

43. acyl-coenzyme A ligase, EC 6.2.1.3
   ATP + CoA + Myristic acid → PPi + H+ + AMP + Myristoyl-CoA  (cytosol)

44. 3-hydroxy-5-methylhex-4-enoyl-CoA:NAD+ oxidoreductase, EC 1.1.1.35
   NAD + 3-Hydroxy-5-methylhex-4-enoyl-CoA ⇌ H+ + NADH + 5-Methyl-3-oxo-4-hexenoyl-CoA  (cytosol)
   Genes: HFBJIN_01740
   KEGG R08094; MetaNetX MNXR111673

45. fatty-acid-CoA ligase (decanoate transport via vectoral Co-A coupling), EC 6.2.1.3
   ATP [cytosol] + CoA [cytosol] + H+ [extracellular space] + Decanoate [extracellular space] → PPi [cytosol] + 2 H+ [cytosol] + AMP [cytosol] + Decanoyl-CoA [cytosol]

46. fatty-acid-CoA ligase (dodecanoate transport via vectoral Co-A coupling), EC 6.2.1.3
   ATP [cytosol] + CoA [cytosol] + H+ [extracellular space] + ddca [extracellular space] → PPi [cytosol] + 2 H+ [cytosol] + AMP [cytosol] + Lauroyl-CoA [cytosol]

47. fatty-acid-CoA ligase (tetradecanoate transport via vectoral Co-A coupling), EC 6.2.1.3
   ATP [cytosol] + CoA [cytosol] + H+ [extracellular space] + Myristic acid [extracellular space] → PPi [cytosol] + 2 H+ [cytosol] + AMP [cytosol] + Myristoyl-CoA [cytosol]

48. fatty-acid-CoA ligase (tetradecenoate transport via vectoral Co-A coupling), EC 6.2.1.3
   ATP [cytosol] + CoA [cytosol] + H+ [extracellular space] + tetradecenoate [extracellular space] → PPi [cytosol] + H+ [cytosol] + AMP [cytosol] + Tetradecenoyl-CoA [cytosol]

49. fatty-acid-CoA ligase (hexadecanoate transport via vectoral Co-A coupling), EC 6.2.1.3
   ATP [cytosol] + CoA [cytosol] + H+ [extracellular space] + Palmitate [extracellular space] → PPi [cytosol] + 2 H+ [cytosol] + AMP [cytosol] + Palmitoyl-CoA [cytosol]

50. fatty-acid-CoA ligase (hexadecenoate transport via vectoral Co-A coupling), EC 6.2.1.3
   ATP [cytosol] + CoA [cytosol] + H+ [extracellular space] + hexadecenoate [extracellular space] → PPi [cytosol] + H+ [cytosol] + AMP [cytosol] + Hexadecenoyl-CoA [cytosol]

51. fatty-acid-CoA ligase (octadecanoate transport via vectoral Co-A coupling), EC 6.2.1.3
   ATP [cytosol] + CoA [cytosol] + H+ [extracellular space] + ocdca [extracellular space] → PPi [cytosol] + 2 H+ [cytosol] + AMP [cytosol] + strcoa [cytosol]

52. fatty-acid-CoA ligase (octadecenoate transport via vectoral Co-A coupling), EC 6.2.1.3
   ATP [cytosol] + CoA [cytosol] + H+ [extracellular space] + octadecenoate [extracellular space] → PPi [cytosol] + H+ [cytosol] + AMP [cytosol] + Octadecenoyl-CoA [cytosol]

53. fatty-acid-CoA ligase (hexanoate transport via vectoral Co-A coupling), EC 6.2.1.3
   ATP [cytosol] + CoA [cytosol] + H+ [extracellular space] + Hexanoate [extracellular space] → PPi [cytosol] + 2 H+ [cytosol] + AMP [cytosol] + Hexanoyl-CoA [cytosol]

54. fatty-acid-CoA ligase (octanoate transport via vectoral Co-A coupling), EC 6.2.1.3
   ATP [cytosol] + CoA [cytosol] + H+ [extracellular space] + octanoate [extracellular space] → PPi [cytosol] + 2 H+ [cytosol] + AMP [cytosol] + Octanoyl-CoA [cytosol]

55. 3-hydroxyacyl-CoA dehydrogenase (3-oxooctadecanoyl-CoA), EC 1.1.1.35
   NAD + (S)-3-Hydroxyoctadecanoyl-CoA → H+ + NADH + 3-Oxostearoyl-CoA  (cytosol)
   Genes: HFBJIN_01740

56. 3-ketoacyl-CoA thiolase, EC 2.3.1.9, 2.3.1.16
   CoA + 3-Oxostearoyl-CoA → H+ + Acetyl-CoA + Palmitoyl-CoA  (cytosol)
   Genes: HFBJIN_02335 or HFBJIN_18645

57. octanoyl-CoA ligase, EC 6.2.1.3
   ATP + CoA + octanoate → PPi + H+ + AMP + Octanoyl-CoA  (cytosol)
   MetaNetX MNXR99205

58. fatty-acid--CoA ligase (octadecynoate), EC 6.2.1.3
   ATP + CoA + octadecynoate → PPi + AMP + Octadecynoyl-CoA  (cytosol)

59. acyl-coenzyme A ligase, EC 6.2.1.3
   ATP + CoA + ocdca → PPi + H+ + AMP + strcoa  (cytosol)
   MetaNetX MNXR99164

60. acyl-coenzyme A ligase, EC 6.2.1.3
   ATP + CoA + ddca → PPi + H+ + AMP + Lauroyl-CoA  (cytosol)
   MetaNetX MNXR120051

61. fatty-acid--CoA ligase (decanoate), peroxisomal, EC 6.2.1.3
   ATP + CoA + Decanoate → PPi + H+ + AMP + Decanoyl-CoA  (cytosol)
   MetaNetX MNXR118203

62. fatty-acid--CoA ligase (Iso-C16:1), EC 6.2.1.3
   ATP + CoA + Fatty acid (Iso-C16:1) ⇌ PPi + H+ + AMP + Iso-C16:1 CoA  (cytosol)

63. fatty-acid--CoA ligase (anteiso-C17:1), EC 6.2.1.3
   ATP + CoA + Fatty acid (Anteiso-C17:1) ⇌ PPi + H+ + AMP + Anteiso-C17:1 CoA  (cytosol)

64. fatty-acid--CoA ligase (Iso-C17:1), EC 6.2.1.3
   ATP + CoA + Fatty acid (Iso-C17:1) ⇌ PPi + H+ + AMP + Iso-C17:1 CoA  (cytosol)

65. fatty-acid--CoA ligase (Iso-C14:0), EC 6.2.1.3
   ATP + CoA + fa1 → PPi + AMP + Iso-C14:0 CoA  (cytosol)

66. fatty-acid--CoA ligase (anteiso-C15:0), EC 6.2.1.3
   ATP + CoA + fa4 → PPi + AMP + Anteiso-C15:0 CoA  (cytosol)

67. fatty-acid--CoA ligase (Iso-C15:0), EC 6.2.1.3
   ATP + CoA + fa3 → PPi + AMP + Iso-C15:0 CoA  (cytosol)

68. fatty-acid--CoA ligase (Iso-C16:0), EC 6.2.1.3
   ATP + CoA + fa6 → PPi + AMP + Iso-C16:0 CoA  (cytosol)

69. fatty-acid--CoA ligase (Iso-C17:0), EC 6.2.1.3
   ATP + CoA + fa11 → PPi + AMP + Iso-C17:0 CoA  (cytosol)

70. acyl coa transferase (c18:1(c9)), EC 6.2.1.3
   ATP + CoA + Oleate → PPi + H+ + AMP + cis-octadec-9-enoyl-coa  (cytosol)
   MetaNetX MNXR122919

71. 3-Hydroxy-2-methylpropanoate:NAD+ oxidoreductase, EC 1.1.1.35
   NAD + (2R)-3-hydroxy-2-methylpropanoate ⇌ H+ + NADH + (2S)-2-methyl-3-oxopropanoate  (cytosol)
   Genes: HFBJIN_01740